AAA041L13_SEED_model (joshamilton/Hamilton_acI_2017): Histidine metabolism
Organism: an organism or community that the file does not name
10 reactions and 11 genes.
The model file names no subsystems; reactions are grouped by the subsystem or pathway that their identifiers have in BiGG, VMH, KEGG or MetaCyc, so a group may be only a fragment of its pathway.

1. Imidazole acetaldehyde:NAD+ oxidoreductase (rxn02853_c0), EC 1.2.1.3
   Imidazole acetaldehyde + H2O + NAD → 2 H+ + NADH + 4-Imidazoleacetate  (cytosol_0)
   Genes: AAA041L13_CDS_1629 or AAA041L13_CDS_1628

2. 5-Amino-2-oxopentanoate:2-oxoglutarate aminotransferase (rxn02320_c0), EC 2.6.1.9
   L-histidinol-phosphate + 2-Oxoglutarate ⇌ imidazole acetol-phosphate + L-Glutamate  (cytosol_0)
   Genes: AAA041L13_CDS_1550 and unknown gene

3. L-Histidinol:NAD+ oxidoreductase (rxn02159_c0), EC 1.1.1.23
   L-Histidinol + NAD ⇌ L-Histidinal + H+ + NADH  (cytosol_0)
   Genes: AAA041L13_CDS_1549

4. L-Histidinal:NAD+ oxidoreductase (rxn00863_c0), EC 1.1.1.23
   L-Histidinal + H2O + NAD → 2 H+ + L-Histidine + NADH  (cytosol_0)
   Genes: AAA041L13_CDS_1549

5. 1-(5-Phospho-D-ribosyl)-ATP:pyrophosphate phosphoribosyl-transferase (rxn00789_c0), EC 2.4.2.17
   ATP + PRPP → PPi + Phosphoribosyl-ATP  (cytosol_0)
   Genes: AAA041L13_CDS_1823

6. Phosphoribosyl-ATP pyrophosphohydrolase (rxn02834_c0), EC 3.6.1.31
   H2O + Phosphoribosyl-ATP → Phosphoribosyl-AMP + PPi  (cytosol_0)
   Genes: AAA041L13_CDS_1824 and AAA041L13_CDS_1555

7. 1-(5-phospho-D-ribosyl)-AMP 1,6-hydrolase (rxn02835_c0), EC 3.5.4.19
   H2O + Phosphoribosyl-AMP ⇌ phosphoribosylformiminoaicar-phosphate  (cytosol_0)
   Genes: AAA041L13_CDS_1824 and AAA041L13_CDS_1555

8. N-(5'-Phospho-D-ribosylformimino)-5-amino-1- (rxn03175_c0), EC 5.3.1.16
   phosphoribosylformiminoaicar-phosphate ⇌ phosphoribulosylformimino-AICAR-phosphate  (cytosol_0)
   Genes: AAA041L13_CDS_1553

9. Imidazole-glycerol-3-phosphate synthase (rxn03135_c0), EC 2.4.2.-, 4.1.3.-, 4.3.2.10
   phosphoribulosylformimino-AICAR-phosphate + L-Glutamine → H+ + AICAR + L-Glutamate + D-erythro-imidazol-glycerol-phosphate  (cytosol_0)
   Genes: AAA041L13_CDS_1554 and AAA041L13_CDS_1552

10. D-erythro-1-(Imidazol-4-yl)glycerol 3-phosphate hydro-lyase (rxn02473_c0), EC 4.2.1.19
   D-erythro-imidazol-glycerol-phosphate → imidazole acetol-phosphate + H2O  (cytosol_0)
   Genes: AAA041L13_CDS_1551

Genes: AAA041L13_CDS_1629, AAA041L13_CDS_1628, AAA041L13_CDS_1824, AAA041L13_CDS_1555, AAA041L13_CDS_1553, AAA041L13_CDS_1550, AAA041L13_CDS_1549, AAA041L13_CDS_1551, AAA041L13_CDS_1823, AAA041L13_CDS_1554, AAA041L13_CDS_1552